# Cardiolipin Biosynthesis CL(i-14:0/21:0/a-21:0/25:0) (SMP0253150, PW254918)

Organism: Homo sapiens
Category: Metabolite Pathway / Metabolic

## Description
Cardiolipin (CL) is an important component of the inner mitochondrial membrane where it constitutes about 20% of the total lipid composition. It is essential for the optimal function of numerous enzymes that are involved in mitochondrial energy metabolism (Wikipedia). Cardiolipin biosynthesis occurs mainly in the mitochondria, but there also exists an alternative synthesis route for CDP-diacylglycerol that takes place in the endoplasmic reticulum. This second route may supplement this pathway. All membrane-localized enzymes are coloured dark green in the image. First, dihydroxyacetone phosphate (or glycerone phosphate) from glycolysis is used by the cytosolic enzyme glycerol-3-phosphate dehydrogenase [NAD(+)] to synthesize sn-glycerol 3-phosphate. Second, the mitochondrial outer membrane enzyme glycerol-3-phosphate acyltransferase esterifies an acyl-group to the sn-1 position of sn-glycerol 3-phosphate to form 1-acyl-sn-glycerol 3-phosphate (lysophosphatidic acid or LPA). Third, the enzyme 1-acyl-sn-glycerol-3-phosphate acyltransferase converts LPA into phosphatidic acid (PA or 1,2-diacyl-sn-glycerol 3-phosphate) by esterifying an acyl-group to the sn-2 position of the glycerol backbone. PA is then transferred to the inner mitochondrial membrane to continue cardiolipin synthesis. Fourth, magnesium-dependent phosphatidate cytidylyltransferase catalyzes the conversion of PA into CDP-diacylglycerol. Fifth, CDP-diacylglycerol--glycerol-3-phosphate 3-phosphatidyltransferase synthesizes phosphatidylglycerophosphate (PGP). Sixth, phosphatidylglycerophosphatase and protein-tyrosine phosphatase dephosphorylates PGP to form phosphatidylglycerol (PG). Last, cardiolipin synthase catalyzes the synthesis of cardiolipin by transferring a phosphatidyl group from a second CDP-diacylglycerol to PG. It requires a divalent metal cation cofactor.

## Proteins
Glycerol-3-phosphate dehydrogenase [NAD(+)], cytoplasmic (GPD1, P21695); 1-Acyl-sn-glycerol-3-phosphate acyltransferase epsilon (AGPAT5, Q9NUQ2); Phosphatidate cytidylyltransferase 2 (CDS2, O95674); CDP-diacylglycerol--glycerol-3-phosphate 3-phosphatidyltransferase, mitochondrial (PGS1, Q32NB8); Phosphatidylglycerophosphatase and protein-tyrosine phosphatase 1 (PTPMT1, Q8WUK0); Cardiolipin synthase (CRLS1, Q9UJA2); Glycerol-3-phosphate acyltransferase

## Genes in the diagram
GPAM

## Metabolites
Coenzyme A; Cytidine monophosphate; Cytidine triphosphate; Dihydroxyacetone phosphate; Glycerol 3-phosphate; Heneicosanoyl-CoA; Hydrogen Ion; Isotetradecanoyl-CoA; LysoPA(i-14:0/0:0); NAD; NADH; PG(16:0/16:0); Phosphate; Pyrophosphate; Water

## Reactions among these elements
1. Dihydroxyacetone phosphate + NADH => Glycerol 3-phosphate + NAD; catalyst: Glycerol-3-phosphate dehydrogenase [NAD(+)], cytoplasmic (GPD1)
2. Isotetradecanoyl-CoA + Glycerol 3-phosphate => Coenzyme A + LysoPA(i-14:0/0:0); catalyst: Glycerol-3-phosphate acyltransferase (GPAM)

## References
PMID 16678169, PMID 21173190, PMID 22409430, PMID 18238778, PMID 16460752, PMID 24549054, PMID 7772607, PMID 14702039, PMID 17974005